One subsystem of Akkermansia muciniphila ATCC BAA 835 (maitevs/proyecto_redes), a genome-scale metabolic model of Akkermansia muciniphila: 82 reactions and 75 genes.
The model file names no subsystems; reactions are grouped by the subsystem or pathway that their identifiers have in BiGG, VMH, KEGG or MetaCyc, so a group may be only a fragment of its pathway.

- Adenosyl cobyrinate diamide + 4 ATP-energy + 4 L-glutamine + 4 H2O => Adenosyl-cobyric acid + 4 ADP + 4 L-glutamate + 4 H+ + 4 phosphate in the cytosol. Adenosylcobyric acid synthase (glutamine-hydrolysing) (EC 6.3.5.10), encoded by 349741_6_1907_peg.
- ATP-energy + Dihydropteroate + L-glutamate => ADP + 7,8-Dihydrofolate + H+ + phosphate in the cytosol. Dihydrofolate synthase (EC 6.3.2.12, 6.3.2.17), encoded by 349741_6_1043_11_19_peg.
- 7,8-Dihydrofolate + H+ + NADPH <=> NADP+ + 5,6,7,8-Tetrahydrofolate in the cytosol. Dihydrofolate Reductase (EC 1.5.1.3), encoded by 349741_6_2316_12_peg.
- ATP-energy + L-glutamate + TRNA (Glu) => AMP + L-Glutamyl-tRNA(Glu) + Diphosphate in the cytosol. Glutamyl-tRNA synthetase (EC 6.1.1, 6.1.1.17, 6.1.1.24), encoded by 349741_23_peg_2239.
- L-Glutamyl-tRNA(Glu) + H+ + NADPH => L-Glutamate 1-semialdehyde + NADP+ + TRNA (Glu) in the cytosol. Glutamyl-tRNA reductase (EC 1.2.1.70), encoded by 349741_23_peg_117.
- L-Glutamate 1-semialdehyde <=> 5-Amino-4-oxopentanoate in the cytosol. Glutamate-1-semialdehyde aminotransferase (EC 5.4.3.8), encoded by 349741_23_peg_480.
- 2 5-Amino-4-oxopentanoate => H+ + 2 H2O + Porphobilinogen in the cytosol. Porphobilinogen Synthase (EC 4.2.1.24), encoded by 349741_23_peg_2049.
- H2O + 4 Porphobilinogen => Hydroxymethylbilane + 4 Ammonium in the cytosol. Hydroxymethylbilane Synthase (EC 2.5.1.61, 4.3.1.8), encoded by 349741_23_peg_116.
- Hydroxymethylbilane => H2O + Uroporphyrinogen III in the cytosol. Uroporphyrinogen-Iii Synthase (EC 4.2.1.75), encoded by 349741_23_peg_1059.
- 2 S-Adenosyl-L-methionine + Uroporphyrinogen III => 2 H+ + 2 S-Adenosyl-L-homocysteine + Dihydrosirohydrochlorin in the cytosol. Uroporphyrinogen methyltransferase (EC 2.1.1.107), encoded by 349741_23_peg_1059.
- Dihydrosirohydrochlorin + NAD+ => H+ + NADH + Sirohydrochlorin in the cytosol. Sirohydrochlorin dehydrogenase (NAD) (EC 1.3.1.76), encoded by 349741_6_1018_2_peg.
- L-glutamate + 2-Oxo-3-hydroxy-4-phosphobutanoate <=> 2-Oxoglutarate + O-Phospho-4-hydroxy-L-threonine in the cytosol. O-Phospho-4-hydroxy-L-threonine:2-oxoglutarate aminotransferase (EC 2.6.1.52), encoded by 349741_23_peg_1678.
- 1-deoxy-D-xylulose 5-phosphate + NAD+ + O-Phospho-4-hydroxy-L-threonine => CO2 + H+ + 2 H2O + NADH + Pyridoxine 5-phosphate + phosphate in the cytosol. Pyridoxine 5-phosphate synthase, encoded by 349741_23_peg_1369.
- NAD+ + Pyridoxine 5-phosphate => H+ + NADH + Pyridoxal 5-phosphate in the cytosol. Pyridoxine 5-phosphate oxidase (anaerboic, encoded by 349741_23_peg_1431.
- ATP-energy + Cobinamide + H+ <=> Adenosyl cobinamide + Triphosphate(5-) in the cytosol. Cobinamide adenyltransferase (EC 2.5.1.17), encoded by 349741_23_peg_1083.
- Adenosyl cobinamide + ATP-energy => Adenosyl cobinamide phosphate + ADP + H+ in the cytosol. Adenosyl cobinamide kinase (EC 2.7.1.156), encoded by 349741_23_peg_1986.
- Adenosyl cobinamide phosphate + GTP + H+ => Adenosine-GDP-cobinamide + Diphosphate in the cytosol. Adenosyl cobinamide phosphate guanyltransferase (EC 2.7.7.62), encoded by 349741_6_1902_35_peg.
- Adenosine-GDP-cobinamide + N1-(alpha-D-ribosyl)-5,6-dimethylbenzimidazole => Adenosylcobalamin + GMP + H+ in the cytosol. Adenosylcobalamin 5-phosphate synthase (EC 2.7.8.26), encoded by 349741_6_1904_37_peg.
- ATP-energy + Cob(I)alamin + H+ <=> Adenosylcobalamin + Triphosphate(5-) in the cytosol. Cob(I)alamin adenosyltransferase (EC 2.5.1.17), encoded by 349741_23_peg_1083.
- 3-methyl-2-oxobutanoate + H2O + 5,10-Methylenetetrahydrofolate => 2-Dehydropantoate + 5,6,7,8-Tetrahydrofolate in the cytosol. 3-methyl-2-oxobutanoate hydroxymethyltransferase (EC 2.1.2.11), encoded by 349741_6_293_peg.
- 2-Dehydropantoate + H+ + NADPH => NADP+ + (R)-Pantoate in the cytosol. 2-dehydropantoate 2-reductase (EC 1.1.1.169), encoded by 349741_6_2116_peg.
- Beta-alanine + ATP-energy + (R)-Pantoate => AMP + H+ + (R)-Pantothenate + Diphosphate in the cytosol. Pantothenate synthase (EC 6.3.2.1), encoded by 349741_6_458_peg.
- ATP-energy + (R)-Pantothenate => D-4-Phosphopantothenate + ADP + H+ in the cytosol. Pantothenate Kinase (EC 2.7.1.33), encoded by 349741_6_1106_9_peg.
- Apoprotein [Acyl Carrier Protein] + CoA => Acyl carrier protein + H+ + Adenosine 3,5-bismonophosphate(4-) in the cytosol. Acyl-carrier protein synthase (EC 2.7.8.7), encoded by 349741_23_peg_1424.
- L-alanine + H+ + Pimeloyl-ACP <=> 8-Amino-7-oxononanoate + Acyl carrier protein + CO2 in the cytosol. 8-amino-7-oxononanoate synthase (pimeloyl-ACP) (EC 2.3.1.47), encoded by 349741_23_peg_1570.
- 8-Amino-7-oxononanoate + S-Adenosyl-L-methionine <=> S-Adenosyl-4-methylthio-2-oxobutanoate + 7,8-Diaminononanoate in the cytosol. Adenosylmethionine-8-amino-7-oxononanoate transaminase (EC 2.6.1.62), encoded by 349741_6_559_peg.
- L-alanine + H+ + Pimeloyl-CoA <=> 8-Amino-7-oxononanoate + CO2 + CoA in the cytosol. 8-amino-7-oxononanoate synthase (EC 2.3.1.47), no gene assigned.
- Chorismate + L-glutamine => 4-amino-4-deoxychorismate + L-glutamate in the cytosol. 4-amino-4-deoxychorismate synthase (EC 2.6.1.85), encoded by 349741_6_2223_22_peg or 349741_6_2224_21_peg.
- 4-amino-4-deoxychorismate => 4-Aminobenzoate + H+ + Pyruvate in the cytosol. 4-aminobenzoate synthase (EC 4.1.3.38), encoded by 349741_6_2222_peg.
- 4-Aminobenzoate + 6-hydroxymethyl-dihydropterin pyrophosphate => Dihydropteroate + Diphosphate in the cytosol. Dihydropteroate synthase (EC 2.5.1.15), encoded by 349741_23_peg_1560.
- Glyceraldehyde 3-phosphate + H+ + Pyruvate => CO2 + 1-deoxy-D-xylulose 5-phosphate in the cytosol. 1-deoxy-D-xylulose 5-phosphate synthase (EC 2.2.1.7), encoded by 349741_6_364_peg.
- ATP-energy + L-cysteine + 1-deoxy-D-xylulose 5-phosphate + L-tyrosine => 4-Hydroxy-benzyl alcohol + 4-Methyl-5-(2-phosphoethyl)-thiazole + L-alanine + AMP + CO2 + H2O + Diphosphate in the cytosol. Thiazole phosphate synthesis, encoded by 349741_23_peg_601 and 349741_23_peg_841 and (349741_23_peg_233 or 349741_23_peg_545) and 349741_23_peg_1320.
- 2-Methyl-4-amino-5-hydroxymethylpyrimidine diphosphate + 4-Methyl-5-(2-phosphoethyl)-thiazole + H+ => Diphosphate + Thiamin monophosphate in the cytosol. Thiamine-phosphate diphosphorylase (EC 2.5.1.3), encoded by 349741_23_peg_437 or 349741_23_peg_2388.
- ATP-energy + Thiamin monophosphate => ADP + Thiamine diphosphate in the cytosol. Thiamine-phosphate kinase (EC 2.7.4.16), encoded by 349741_23_peg_691.
- L-aspartate + H+ => Beta-alanine + CO2 in the cytosol. Aspartate 1-Decarboxylase (EC 4.1.1.11, 4.1.1.15), encoded by 349741_6_847_peg.
- S-Adenosyl-L-methionine + Dethiobiotin + Sulfur => Biotin + 5-Deoxyadenosine + H+ + L-methionine in the cytosol. Biotin synthase (EC 2.8.1.6), encoded by 349741_6_558_peg.
- D-ribulose 5-phosphate(2-) => 3,4-dihydroxy-2-butanone 4-phosphate + Formate + H+ in the cytosol. 3,4-Dihydroxy-2-butanone-4-phosphate synthase (EC 4.1.99.12), encoded by 349741_6_481_6_peg.
- 4-(1-D-ribitylamino)-5-aminouracil + 3,4-dihydroxy-2-butanone 4-phosphate => 2 H2O + phosphate + 6,7-Dimethyl-8-(1-D-ribityl)lumazine + H+ in the cytosol. Riboflavin synthase (EC 2.5.1.78, 2.5.1.9), encoded by 349741_6_482_8_peg.
- 2 6,7-Dimethyl-8-(1-D-ribityl)lumazine + 2 H+ => Riboflavin + 4-(1-D-ribitylamino)-5-aminouracil in the cytosol. Riboflavin synthase (EC 2.5.1.9), encoded by 349741_6_1837_10_peg.
- ATP-energy + Riboflavin => ADP + FMN + H+ in the cytosol. Riboflavin Kinase (EC 2.7.1.26), encoded by 349741_6_848_19_17_peg.
- FMN + H+ + NADPH => Reduced FMN + NADP+ in the cytosol. FMN reductase (EC 1.5.1.-, 1.5.1.38, 1.5.1.39), encoded by 349741_23_peg_295.
- ATP-energy + FMN => Diphosphate + FAD in the cytosol. FMN Adenylyltransferase (EC 2.7.7.2), encoded by 349741_6_848_19_17_peg.
- ATP-energy + Dephospho-CoA => ADP + CoA + H+ in the cytosol. Dephospho Coenzyme A Kinase (EC 2.7.1.24), encoded by 349741_6_1243_12_peg.
- D-Erythrose 4-phosphate + H2O + NAD+ <=> 4-Phospho-D-erythronate + 2 H+ + NADH in the cytosol. Erythrose 4-phosphate dehydrogenase (EC 1.2.1.72), encoded by 349741_23_peg_1671.
- 4-Phospho-D-erythronate + NAD+ <=> H+ + NADH + 2-Oxo-3-hydroxy-4-phosphobutanoate in the cytosol. Erythronate 4-phosphate (4per) dehydrogenase (EC 1.1.1.290), encoded by 349741_6_800_4_peg.
- GTP + H2O => 7,8-dihydroneopterin 3-triphosphate(4-) + Formate + H+ in the cytosol. GTP Cyclohydrolase I (EC 3.5.4.16), encoded by 349741_6_111_2_peg.
- 7,8-dihydroneopterin 3-triphosphate(4-) + H2O => Dihydroneopterin monophosphate + H+ + Diphosphate in the cytosol. Dihydroneopterin triphosphate pyrophosphatase (EC 3.6.1.67), no gene assigned.
- Dihydroneopterin monophosphate + H2O => Dihydroneopterin + phosphate in the cytosol. Dihydroneopterin monophosphate dephosphorylase (EC 3.6.1, 3.6.1.-), no gene assigned.
- 4-Methyl-5-(2-hydroxyethyl)-thiazole + ATP-energy => 4-Methyl-5-(2-phosphoethyl)-thiazole + ADP + H+ in the cytosol. Hydroxyethylthiazole kinase (EC 2.7.1.50), encoded by 349741_23_peg_2389.
- 4-Amino-5-hydroxymethyl-2-methylpyrimidine + ATP-energy => 4-Amino-2-methyl-5-phosphomethylpyrimidine + ADP + H+ in the cytosol. Hydroxymethylpyrimidine kinase (ATP) (EC 2.7.1.49), encoded by 349741_23_peg_259.
- 4-Amino-2-methyl-5-phosphomethylpyrimidine + ATP-energy => 2-Methyl-4-amino-5-hydroxymethylpyrimidine diphosphate + ADP in the cytosol. Phosphomethylpyrimidine kinase (EC 2.7.4.7), encoded by 349741_6_259_18_peg.
- 2-C-methyl-D-erythritol 4-phosphate + CTP + H+ => 4-(cytidine 5-diphospho)-2-C-methyl-D-erythritol + Diphosphate in the cytosol. 2-C-methyl-D-erythritol 4-phosphate cytidylyltransferase (EC 2.7.7.60), encoded by 349741_23_peg_85.
- 4-(cytidine 5-diphospho)-2-C-methyl-D-erythritol + ATP-energy => 2-phospho-4-(cytidine 5-diphospho)-2-C-methyl-D-erythritol + ADP + H+ in the cytosol. 4-(cytidine 5-diphospho)-2-C-methyl-D-erythritol kinase (EC 2.7.1.148), encoded by 349741_23_peg_1409.
- 2-phospho-4-(cytidine 5-diphospho)-2-C-methyl-D-erythritol => 2-C-methyl-D-erythritol 2,4-cyclodiphosphate + CMP in the cytosol. 2-C-methyl-D-erythritol 2,4-cyclodiphosphate synthase (EC 4.6.1.12), encoded by 349741_23_peg_1467.
- 2-C-methyl-D-erythritol 2,4-cyclodiphosphate + NADH => 1-hydroxy-2-methyl-2-(E)-butenyl 4-diphosphate + H2O + NAD+ in the cytosol. 2C-methyl-D-erythritol 2,4 cyclodiphosphate dehydratase, encoded by 349741_23_peg_1627.
- NADH + 1-hydroxy-2-methyl-2-(E)-butenyl 4-diphosphate + 2 H+ => H2O + NAD+ + Dimethylallyl diphosphate in the cytosol. 1-hydroxy-2-methyl-2-(E)-butenyl 4-diphosphate reductase (dmpp) (EC 1.17.1.2), encoded by 349741_23_peg_1950.
- Dimethylallyl diphosphate + Isopentenyl diphosphate => Diphosphate + Geranyl diphosphate + H+ in the cytosol. Dimethylallyltranstransferase (EC 2.5.1.1), encoded by (349741_23_peg_1492 or 349741_23_peg_1893) and (349741_23_peg_1492 or 349741_23_peg_1893) and (349741_23_peg_1492 or 349741_23_peg_1893) and (349741_23_peg_1492 or 349741_23_peg_1893).
- Geranyl diphosphate + Isopentenyl diphosphate => Farnesyl diphosphate + Diphosphate in the cytosol. Geranyltranstransferase (EC 2.5.1.10), encoded by (349741_23_peg_1492 or 349741_23_peg_1893) and (349741_23_peg_1492 or 349741_23_peg_1893) and (349741_23_peg_1492 or 349741_23_peg_1893) and (349741_23_peg_1492 or 349741_23_peg_1893).
- H+ + 1-hydroxy-2-methyl-2-(E)-butenyl 4-diphosphate + NADH => H2O + Isopentenyl diphosphate + NAD+ in the cytosol. 1-hydroxy-2-methyl-2-(E)-butenyl 4-diphosphate reductase (ipdp) (EC 1.17.1.2), encoded by 349741_23_peg_1950.
- ATP-energy + NAD+ => ADP + H+ + NADP+ in the cytosol. NAD Kinase (EC 2.7.1.23), encoded by 349741_23_peg_1096.
- ATP-energy + Deamino-NAD+ + Ammonium => AMP + H+ + NAD+ + Diphosphate in the cytosol. NAD synthase (nh3) (EC 6.3.1.5, 6.3.5.1), encoded by 349741_6_186_peg or 349741_6_701_peg.
- N-((R)-4-Phosphopantothenoyl)-L-cysteine + H+ => CO2 + Pantetheine 4-phosphate in the cytosol. Phosphopantothenoylcysteine Decarboxylase (EC 4.1.1.36), encoded by 349741_6_528_peg.
- 6-hydroxymethyl dihydropterin + ATP-energy => 6-hydroxymethyl-dihydropterin pyrophosphate + AMP + H+ in the cytosol. 6-hydroxymethyl-dihydropterin pyrophosphokinase (EC 2.7.6.3), encoded by 349741_23_peg_294.
- 2,5-Diamino-6-(ribosylamino)-4-(3H)-pyrimidinone 5-phosphate + H+ + H2O => 5-Amino-6-(5-phosphoribosylamino)uracil + Ammonium in the cytosol. Diaminohydroxyphosphoribosylaminopryrimidine deaminase (25drapp) (EC 3.5.4.26), encoded by 349741_6_924_2_5_peg.
- 5-Amino-6-(5-phosphoribosylamino)uracil + H+ + NADPH => 5-Amino-6-(5-phosphoribitylamino)uracil + NADP+ in the cytosol. 5-amino-6-(5-phosphoribosylamino)uracil reductase (EC 1.1.1.193), encoded by 349741_6_924_2_5_peg.
- 5-Amino-6-(5-phosphoribitylamino)uracil + H2O => 4-(1-D-ribitylamino)-5-aminouracil + phosphate in the cytosol. Pyrimidine phosphatase (EC 3.1.3.-, 3.1.3.104), no gene assigned.
- S-Adenosyl-L-methionine + Malonyl-CoA => S-Adenosyl-L-homocysteine + Malonyl-CoA methyl ester in the cytosol. Malonyl-CoA methyltransferase BioC, no gene assigned.
- L-aspartate + O2 => H+ + Hydrogen peroxide + Iminoaspartate in the cytosol. L-aspartate oxidase (EC 1.4.3.16), encoded by 349741_6_1219_peg.
- Dihydroxyacetone phosphate + Iminoaspartate => 2 H2O + phosphate + Quinolinate(2-) in the cytosol. Quinolinate synthase (EC 2.5.1.72), encoded by 349741_6_2463_peg.
- 2 H+ + 5-Phospho-alpha-D-ribose 1-diphosphate + Quinolinate(2-) => CO2 + Nicotinate-D-ribonucleotide + Diphosphate in the cytosol. Nicotinate-Nucleotide Diphosphorylase (Carboxylating) (EC 2.4.2.19), encoded by 349741_6_1432_peg.
- 5,6-Dimethylbenzimidazole + Nicotinate-D-ribonucleotide => N1-(5-Phospho-alpha-D-ribosyl)-5,6-dimethylbenzimidazole + H+ + Nicotinate in the cytosol. Nicotinate-nucleotide dimethylbenzimidazole phosphoribosyltransferase (EC 2.4.2.21), encoded by 349741_23_peg_1989.
- N1-(5-Phospho-alpha-D-ribosyl)-5,6-dimethylbenzimidazole + H2O => phosphate + N1-(alpha-D-ribosyl)-5,6-dimethylbenzimidazole in the cytosol. Alpha-ribazole 5-phosphate phosphatase (EC 3.1.3.73), no gene assigned.
- Chorismate <=> Isochorismate in the cytosol. Isochorismate synthase (EC 5.4.4.2), encoded by 349741_6_2130_peg.
- 2-Succinyl-5-enolpyruvyl-6-hydroxy-3-cyclohexene-1-carboxylate => 2-Succinyl-6-hydroxy-2,4-cyclohexadiene-1-carboxylate + Pyruvate in the cytosol. 2-succinyl-6-hydroxy-2,4-cyclohexadiene-1-carboxylate synthase (EC 4.2.99.20), encoded by 349741_6_1151_peg.
- ATP-energy + CoA + O-Succinylbenzoate => AMP + Diphosphate + O-Succinylbenzoyl-CoA in the cytosol. O-succinylbenzoate-CoA ligase (EC 6.2.1.26), encoded by 349741_6_2475_peg.
- O-Succinylbenzoyl-CoA => CoA + 1,4-Dihydroxy-2-naphthoate in the cytosol. Naphthoate synthase (EC 4.1.3.36), encoded by 349741_6_398_peg.
- All-trans-Octaprenyl diphosphate + 1,4-Dihydroxy-2-naphthoate => CO2 + Diphosphate + 2-Demethylmenaquinol 8 in the cytosol. 1,4-dihydroxy-2-naphthoate octaprenyltransferase (EC 2.5.1.74), encoded by 349741_23_peg_1765.
- 1,4-Dihydroxy-2-naphthoate + All-trans-Octaprenyl diphosphate => 2-Demethylmenaquinone 8 + CO2 + H+ + Diphosphate in the cytosol. 1,4-dihydroxy-2-naphthoate octaprenyltransferase, encoded by 349741_6_1697_peg.
- 5-amino-1-(5-phospho-D-ribosyl)imidazole + H2O + NAD+ => 4-Amino-2-methyl-5-phosphomethylpyrimidine + 2 Formate + 3 H+ + NADH in the cytosol. 4-amino-2-methyl-5-phosphomethylpyrimidine synthetase, encoded by 349741_23_peg_2091.
- L-aspartate + Fumarate => H+ + Iminoaspartate + Succinate in the cytosol. L-aspartate oxidase (EC 1.5.99), no gene assigned.
- ATP-energy + CoA + Pimelate => AMP + Pimeloyl-CoA + Diphosphate in the cytosol. 6-carboxyhexanoate-CoA ligase (EC 6.2.1.14), no gene assigned.
- ATP-energy + Thiamin => ADP + H+ + Thiamin monophosphate in the cytosol. Thiamine kinase (EC 2.7.1.89), no gene assigned.

Genes: 349741_6_1902_35_peg, 349741_6_1907_peg, 349741_23_peg_1986, 349741_6_1904_37_peg, 349741_23_peg_1083, 349741_23_peg_1989, 349741_6_1018_2_peg, 349741_23_peg_1059, 349741_23_peg_295, 349741_6_293_peg, 349741_6_458_peg, 349741_23_peg_1424, 349741_6_2222_peg, 349741_6_2223_22_peg, 349741_6_2224_21_peg, 349741_6_559_peg, 349741_6_924_2_5_peg, 349741_6_847_peg, 349741_6_558_peg, 349741_23_peg_1409, 349741_6_481_6_peg, 349741_6_2316_12_peg, 349741_6_1043_11_19_peg, 349741_23_peg_1492, 349741_23_peg_1893, 349741_23_peg_1950, 349741_6_1243_12_peg, 349741_6_364_peg, 349741_23_peg_1671, 349741_6_848_19_17_peg, 349741_23_peg_480, 349741_23_peg_117, 349741_23_peg_2239, 349741_6_111_2_peg, 349741_23_peg_2389, 349741_23_peg_116, 349741_23_peg_259, 349741_23_peg_1627, 349741_23_peg_1467, 349741_23_peg_85, 349741_23_peg_1096, 349741_6_186_peg, 349741_6_701_peg, 349741_6_1432_peg, 349741_23_peg_1678, 349741_6_259_18_peg, 349741_6_1106_9_peg, 349741_23_peg_2049, 349741_6_528_peg, 349741_6_2463_peg, 349741_6_482_8_peg, 349741_6_1837_10_peg, 349741_23_peg_601, 349741_23_peg_841, 349741_23_peg_233, 349741_23_peg_545, 349741_23_peg_1320, 349741_23_peg_437, 349741_23_peg_2388, 349741_23_peg_1570, 349741_23_peg_294, 349741_23_peg_1560, 349741_6_1219_peg, 349741_23_peg_1765, 349741_6_2130_peg, 349741_6_398_peg, 349741_6_800_4_peg, 349741_6_1151_peg, 349741_6_2475_peg, 349741_23_peg_1369, 349741_23_peg_1431, 349741_23_peg_2091, 349741_6_2116_peg, 349741_6_1697_peg, 349741_23_peg_691

Subsystem: Cofactor and Prosthetic Group Biosynthesis